# Cardiolipin Biosynthesis CL(i-14:0/i-16:0/18:2(9Z,11Z)/i-21:0) (SMP0062970, PW063929)

Organism: Homo sapiens
Category: Disease

## Summary
Cardiolipin (CL) is an important component of the inner mitochondrial membrane where it constitutes about 20% of the total lipid composition. It is essential for the optimal function of numerous enzymes that are involved in mitochondrial energy metabolism. (Wikipedia) Cardiolipin biosynthesis occurs mainly in the mitochondria, but there also exists an alternative synthesis route for CDP-diacylglycerol that takes place in the endoplasmic reticulum. This second route may supplement this pathway. All membrane-localized enzymes are coloured dark green in the image. First, dihydroxyacetone phosphate (or glycerone phosphate) from glycolysis is used by the cytosolic enzyme glycerol-3-phosphate dehydrogenase [NAD(+)] to synthesize sn-glycerol 3-phosphate. Second, the mitochondrial outer membrane enzyme glycerol-3-phosphate acyltransferase esterifies an acyl-group to the sn-1 position of sn-glycerol 3-phosphate to form 1-acyl-sn-glycerol 3-phosphate (lysophosphatidic acid or LPA). Third, the enzyme 1-acyl-sn-glycerol-3-phosphate acyltransferase converts LPA into phosphatidic acid (PA or 1,2-diacyl-sn-glycerol 3-phosphate) by esterifying an acyl-group to the sn-2 position of the glycerol backbone. PA is then transferred to the inner mitochondrial membrane to continue cardiolipin synthesis. Fourth, magnesium-dependent phosphatidate cytidylyltransferase catalyzes the conversion of PA into CDP-diacylglycerol. Fifth, CDP-diacylglycerol--glycerol-3-phosphate 3-phosphatidyltransferase synthesizes phosphatidylglycerophosphate (PGP). Sixth, phosphatidylglycerophosphatase and protein-tyrosine phosphatase dephosphorylates PGP to form phosphatidylglycerol (PG). Last, cardiolipin synthase catalyzes the synthesis of cardiolipin by transferring a phosphatidyl group from a second CDP-diacylglycerol to PG. It requires a divalent metal cation cofactor. Newly synthesized cardiolipins undergo remodeling, a process carried out by the enzyme tafazzin. A mutated tafazzin gene disrupts this post-synthetic remodeling and causes Barth syndrome (BTHS), an X-linked human disease (PMID: 16973164). BTHS patients seem to lack acyl specificity and consequently, many potential cardiolipin species can exist (PMID: 16226238).

## Proteins
Phosphatidate cytidylyltransferase 2 (CDS2, O95674); Cardiolipin synthase (CRLS1, Q9UJA2); CDP-diacylglycerol--glycerol-3-phosphate 3-phosphatidyltransferase, mitochondrial (PGS1, Q32NB8); Glycerol-3-phosphate acyltransferase 1, mitochondrial (GPAM, Q9HCL2); Glycerol-3-phosphate dehydrogenase [NAD(+)], cytoplasmic (GPD1, P21695); Phosphatidylglycerophosphatase and protein-tyrosine phosphatase 1 (PTPMT1, Q8WUK0); 1-acyl-sn-glycerol-3-phosphate acyltransferase epsilon (AGPAT5, Q9NUQ2)

## Metabolites
CDP-DG(18:2(9Z,11Z)/i-21:0); CDP-DG(i-14:0/i-16:0); CL(i-14:0/i-16:0/18:2(9Z,11Z)/i-21:0); Coenzyme A; Cytidine monophosphate; Cytidine triphosphate; Dihydroxyacetone phosphate; Glycerol 3-phosphate; Hydrogen Ion; Isohexadecanoyl-CoA; Isotetradecanoyl-CoA; LPA(i-14:0/0:0); NAD; NADH; PA(i-14:0/i-16:0); PG(i-14:0/i-16:0); PGP(i-14:0/i-16:0); Phosphate; Pyrophosphate; Water

## Steps
1. NADH + Dihydroxyacetone phosphate + Hydrogen Ion => NAD + Glycerol 3-phosphate; enzyme: Glycerol-3-phosphate dehydrogenase [NAD(+)], cytoplasmic (GPD1)
2. Isotetradecanoyl-CoA + Glycerol 3-phosphate => Coenzyme A + LPA(i-14:0/0:0); enzyme: Glycerol-3-phosphate acyltransferase 1, mitochondrial (GPAM)
3. LPA(i-14:0/0:0) + Isohexadecanoyl-CoA => Coenzyme A + PA(i-14:0/i-16:0); enzyme: 1-acyl-sn-glycerol-3-phosphate acyltransferase epsilon (AGPAT5)
4. Cytidine triphosphate + PA(i-14:0/i-16:0) => CDP-DG(i-14:0/i-16:0) + Pyrophosphate; enzyme: Phosphatidate cytidylyltransferase 2 (CDS2); EC 2.7.7.41
5. CDP-DG(i-14:0/i-16:0) + Glycerol 3-phosphate => Cytidine monophosphate + PGP(i-14:0/i-16:0); enzyme: CDP-diacylglycerol--glycerol-3-phosphate 3-phosphatidyltransferase, mitochondrial (PGS1); EC 2.7.8.5
6. Water + PGP(i-14:0/i-16:0) => PG(i-14:0/i-16:0) + Phosphate; enzyme: Phosphatidylglycerophosphatase and protein-tyrosine phosphatase 1 (PTPMT1)
7. PG(i-14:0/i-16:0) + CDP-DG(18:2(9Z,11Z)/i-21:0) => Cytidine monophosphate + CL(i-14:0/i-16:0/18:2(9Z,11Z)/i-21:0); enzyme: Cardiolipin synthase (CRLS1)

## Linked pathways
Glycolysis via Dihydroxyacetone phosphate

## References
PMID 16678169, PMID 21173190, PMID 22409430, PMID 18238778, PMID 16460752, PMID 24549054, PMID 7772607, PMID 14702039, PMID 17974005